One subsystem of Path2Models BMID000000141070, a genome-scale metabolic model of Sebaldella termitidis (strain ATCC 33386 / NCTC 11300): 2 reactions and 4 genes.
The model assigns no subsystems; reactions are grouped by the KEGG pathway of their KEGG reaction, so a group may be only a fragment of its pathway. Arrows are two-way because the pipeline did not curate directions.

reaction | equation | compartment | EC | gene rule | PMID
L-tyrosine:2-oxoglutarate aminotransferase | 2-oxoglutarate + L-tyrosine zwitterion <-> 3-(4-hydroxyphenyl)pyruvate + L-glutamate | intracellular | 2.6.1.1, 2.6.1.5, 2.6.1.57, 2.6.1.9 | Sterm_2238 or Sterm_3378 or Sterm_2176 or MetaCyc_GHLD_115_MONOMER | -
L-Tyrosine:oxygen oxidoreductase (deaminating) | H(+) + H2O + dioxygen + L-tyrosine zwitterion <-> H(+) + NH4(+) + 3-(4-hydroxyphenyl)pyruvate + hydrogen peroxide | intracellular | 1.4.3.2 | Sterm_2176 or Sterm_2238 or Sterm_3378 | -

Genes: Sterm_2238, Sterm_3378, Sterm_2176, MetaCyc_GHLD_115_MONOMER

Subsystem: Isoquinoline alkaloid biosynthesis